One subsystem of v4.1.2 (Halion1/dFBA-Y.lipo), a genome-scale metabolic model of Yarrowia lipolytica: 42 reactions and 7 genes.

reaction | equation | compartment | EC | gene rule | PMID
peroxisomal acyl-CoA thioesterase | decanoyl-CoA + H2O => CoA + decanoate + H+ | peroxisome | 3.1.2.2 | YALI0F14729g | 10092594
peroxisomal acyl-CoA thioesterase | H2O + lauroyl-CoA => CoA + H+ + laurate | peroxisome | 3.1.2.2 | YALI0F14729g | 10092594
peroxisomal acyl-CoA thioesterase | H2O + palmitoyl-CoA => CoA + H+ + palmitate | peroxisome | 3.1.2.2 | YALI0F14729g | 10092594
peroxisomal acyl-CoA thioesterase | H2O + myristoyl-CoA => CoA + H+ + myristate | peroxisome | 3.1.2.2 | YALI0F14729g | 10092594
peroxisomal acyl-CoA thioesterase | H2O + stearoyl-CoA => CoA + H+ + stearate | peroxisome | 3.1.2.2 | YALI0F14729g | 10092594
peroxisomal acyl-CoA thioesterase | H2O + octanoyl-CoA => CoA + H+ + octanoate | peroxisome | 3.1.2.2 | YALI0F14729g | 10092594
enoyl-ACP reductase (butanoyl-ACP) | H+ + NADPH + trans-but-2-enoyl-ACP => NADP(+) + butanoyl-ACP | mitochondrion | 1.3.1.104 | YALI0C19624g | 11509667
enoyl-ACP reductase (hexanoyl-ACP) | H+ + NADPH + trans-hex-2-enoyl-ACP => NADP(+) + hexanoyl-ACP | mitochondrion | 1.3.1.104 | YALI0C19624g | 11509667
enoyl-ACP reductase (octanoyl-ACP) | H+ + NADPH + trans-oct-2-enoyl-ACP => NADP(+) + octanoyl-ACP | mitochondrion | 1.3.1.104 | YALI0C19624g | 11509667
elongase I (3-oxotetradecanoyl-CoA) | lauroyl-CoA + malonyl-CoA + H+ => CO2 + CoA + 3-oxotetradecanoyl-CoA | endoplasmic reticulum membrane | 2.3.1.199 | YALI0B20196g | 22345606
B-ketoacyl-CoA reductase ((S)-3-hydroxytetradecanoyl-CoA) | H+ + 3-oxotetradecanoyl-CoA + NADPH => NADP(+) + (S)-3-hydroxytetradecanoyl-CoA | endoplasmic reticulum membrane | 1.1.1.330 | YALI0A06787g | 22345606
B-hydroxyacyl-CoA dehydratase (trans-tetradec-2-enoyl-CoA) | (S)-3-hydroxytetradecanoyl-CoA <=> H2O + trans-tetradec-2-enoyl-CoA | endoplasmic reticulum membrane | 4.2.1.134 | YALI0F11935g | 22345606
trans-2-enoyl-CoA reductase (n-C14:0CoA) | H+ + NADPH + trans-tetradec-2-enoyl-CoA => myristoyl-CoA + NADP(+) | endoplasmic reticulum membrane | 1.3.1.93 | YALI0A04983g | 22345606
elongase I (3-oxopalmitoyl-CoA) | malonyl-CoA + H+ + myristoyl-CoA => CO2 + CoA + 3-oxopalmitoyl-CoA | endoplasmic reticulum membrane | 2.3.1.199 | YALI0B20196g | 22345606
B-ketoacyl-CoA reductase ((S)-3-hydroxypalmitoyl-CoA) | H+ + 3-oxopalmitoyl-CoA + NADPH => NADP(+) + (S)-3-hydroxypalmitoyl-CoA | endoplasmic reticulum membrane | 1.1.1.330 | YALI0A06787g | 22345606
B-hydroxyacyl-CoA dehydratase (trans-hexadec-2-enoyl-CoA) | (S)-3-hydroxypalmitoyl-CoA <=> H2O + trans-hexadec-2-enoyl-CoA | endoplasmic reticulum membrane | 4.2.1.134 | YALI0F11935g | 22345606
trans-2-enoyl-CoA reductase (n-C16:0CoA) | H+ + NADPH + trans-hexadec-2-enoyl-CoA => palmitoyl-CoA + NADP(+) | endoplasmic reticulum membrane | 1.3.1.93 | YALI0A04983g | 22345606
elongase II (3-oxooctadecanoyl-CoA) | malonyl-CoA + H+ + palmitoyl-CoA => CO2 + CoA + 3-oxooctadecanoyl-CoA | endoplasmic reticulum membrane | 2.3.1.199 | YALI0B20196g | 22345606
B-ketoacyl-CoA reductase (3-hydroxyoctadecanoyl-CoA) | H+ + 3-oxooctadecanoyl-CoA + NADPH => NADP(+) + 3-hydroxyoctadecanoyl-CoA | endoplasmic reticulum membrane | 1.1.1.330 | YALI0A06787g | 22345606
B-hydroxyacyl-CoA dehydratase (trans-octadec-2-enoyl-CoA) | 3-hydroxyoctadecanoyl-CoA <=> H2O + trans-octadec-2-enoyl-CoA | endoplasmic reticulum membrane | 4.2.1.134 | YALI0F11935g | 22345606
trans-2-enoyl-CoA reductase (n-C18:0CoA) | H+ + NADPH + trans-octadec-2-enoyl-CoA => stearoyl-CoA + NADP(+) | endoplasmic reticulum membrane | 1.3.1.93 | YALI0A04983g | 22345606
elongase II or III (3-oxoicosanoyl-CoA) | malonyl-CoA + H+ + stearoyl-CoA => CO2 + CoA + 3-oxoicosanoyl-CoA | endoplasmic reticulum membrane | 2.3.1.199 | YALI0B20196g | 22345606
B-ketoacyl-CoA reductase (3-hydroxyicosanoyl-CoA) | H+ + 3-oxoicosanoyl-CoA + NADPH => NADP(+) + 3-hydroxyicosanoyl-CoA | endoplasmic reticulum membrane | 1.1.1.330 | YALI0A06787g | 22345606
B-hydroxyacyl-CoA dehydratase (trans-icos-2-enoyl-CoA) | 3-hydroxyicosanoyl-CoA <=> H2O + trans-icos-2-enoyl-CoA | endoplasmic reticulum membrane | 4.2.1.134 | YALI0F11935g | 22345606
trans-2-enoyl-CoA reductase (n-C20:0CoA) | H+ + NADPH + trans-icos-2-enoyl-CoA => icosanoyl-CoA + NADP(+) | endoplasmic reticulum membrane | 1.3.1.93 | YALI0A04983g | 22345606
elongase II or III (3-oxodocosanoyl-CoA) | malonyl-CoA + H+ + icosanoyl-CoA => CO2 + CoA + 3-oxodocosanoyl-CoA | endoplasmic reticulum membrane | 2.3.1.199 | YALI0B20196g | 22345606
B-ketoacyl-CoA reductase (3-hydroxydocosanoyl-CoA) | H+ + 3-oxodocosanoyl-CoA + NADPH => NADP(+) + 3-hydroxydocosanoyl-CoA | endoplasmic reticulum membrane | 1.1.1.330 | YALI0A06787g | 22345606
B-hydroxyacyl-CoA dehydratase (trans-docos-2-enoyl-CoA) | 3-hydroxydocosanoyl-CoA <=> H2O + trans-docos-2-enoyl-CoA | endoplasmic reticulum membrane | 4.2.1.134 | YALI0F11935g | 22345606
trans-2-enoyl-CoA reductase (n-C22:0CoA) | H+ + NADPH + trans-docos-2-enoyl-CoA => docosanoyl-CoA + NADP(+) | endoplasmic reticulum membrane | 1.3.1.93 | YALI0A04983g | 22345606
elongase II or III (3-oxotetracosanoyl-CoA) | malonyl-CoA + H+ + docosanoyl-CoA => CO2 + CoA + 3-oxotetracosanoyl-CoA | endoplasmic reticulum membrane | 2.3.1.199 | YALI0B20196g | 22345606
B-ketoacyl-CoA reductase (3-hydroxytetracosanoyl-CoA) | H+ + 3-oxotetracosanoyl-CoA + NADPH => NADP(+) + 3-hydroxytetracosanoyl-CoA | endoplasmic reticulum membrane | 1.1.1.330 | YALI0A06787g | 22345606
B-hydroxyacyl-CoA dehydratase (trans-tetracos-2-enoyl-CoA) | 3-hydroxytetracosanoyl-CoA <=> H2O + trans-tetracos-2-enoyl-CoA | endoplasmic reticulum membrane | 4.2.1.134 | YALI0F11935g | 22345606
trans-2-enoyl-CoA reductase (n-C24:0CoA) | H+ + NADPH + trans-tetracos-2-enoyl-CoA => tetracosanoyl-CoA + NADP(+) | endoplasmic reticulum membrane | 1.3.1.93 | YALI0A04983g | 22345606
elongase III (3-oxohexacosanoyl-CoA) | malonyl-CoA + H+ + tetracosanoyl-CoA => CO2 + CoA + 3-oxohexacosanoyl-CoA | endoplasmic reticulum membrane | 2.3.1.199 | YALI0B20196g | 22345606
B-ketoacyl-CoA reductase ((S)-3-hydroxyhexacosanoyl-CoA) | H+ + 3-oxohexacosanoyl-CoA + NADPH => NADP(+) + (S)-3-hydroxyhexacosanoyl-CoA | endoplasmic reticulum membrane | 1.1.1.330 | YALI0A06787g | 22345606
B-hydroxyacyl-CoA dehydratase (trans-hexacos-2-enoyl-CoA) | (S)-3-hydroxyhexacosanoyl-CoA <=> H2O + trans-hexacos-2-enoyl-CoA | endoplasmic reticulum membrane | 4.2.1.134 | YALI0F11935g | 22345606
trans-2-enoyl-CoA reductase (n-C26:0CoA) | H+ + NADPH + trans-hexacos-2-enoyl-CoA => NADP(+) + hexacosanoyl-CoA | endoplasmic reticulum membrane | 1.3.1.93 | YALI0A04983g | 22345606
peroxisomal acyl-CoA thioesterase (4:0) | H2O + butanoyl-CoA => CoA + H+ + butyrate | peroxisome | 3.1.2.2 | YALI0F14729g | 16490786
peroxisomal acyl-CoA thioesterase (6:0) | H2O + hexanoyl-CoA => CoA + H+ + hexanoate | peroxisome | 3.1.2.2 | YALI0F14729g | 16490786
peroxisomal acyl-CoA thioesterase (16:1) | H2O + palmitoleoyl-CoA => CoA + H+ + palmitoleate | peroxisome | 3.1.2.2 | YALI0F14729g | 16490786
peroxisomal acyl-CoA thioesterase (18:1) | H2O + oleoyl-CoA => CoA + H+ + oleate | peroxisome | 3.1.2.2 | YALI0F14729g | 16490786
oleoyl-CoA desaturase (n-C18:1CoA - n-C18:2CoA), ER membrane | H+ + oxygen + NADH + oleoyl-CoA => 2 H2O + NAD + linoleoyl-CoA | endoplasmic reticulum membrane | 1.14.19.1 | YALI0C05951g | -

Genes: YALI0F14729g, YALI0C19624g, YALI0B20196g, YALI0A06787g, YALI0F11935g, YALI0A04983g, YALI0C05951g

Subsystem: Fatty acid elongation